1432052.3 (emmamglass/ProbioticsAndWomensHealth): Pyruvate metabolism
Organism: Eisenbergiella tayi
14 reactions and 38 genes.
The model file names no subsystems; reactions are grouped by the subsystem or pathway that their identifiers have in BiGG, VMH, KEGG or MetaCyc, so a group may be only a fragment of its pathway.
The model names genes by KEGG entries, such as rum:CK1_15480. These are probably homologs, not this organism's own genes.

reaction | equation | compartment | EC | gene rule | PMID
rxn34196_c: Acylphosphatase | Acetylphosphate + H2O -> Phosphate + Acetate + H+ | cytosol | 3.6.1.7 | rum:CK1_15480 or dpm:FNV33_04770 | -
rxn32413_c: ATP:acetate adenylyltransferase | ATP + Acetate -> Acetyl adenylate + PPi | cytosol | 6.2.1.1 | rch:RUM_09930 | -
rxn33484_c: Acetyl Adenylate:Coa Acetyltransferase | CoA + Acetyl adenylate <-> AMP + Acetyl-CoA + H+ | cytosol | 6.2.1.1 | rch:RUM_09930 | -
rxn34258_c: Pyruvate Formate Lyase | CoA + Pyruvate <-> Acetyl-CoA + Formate | cytosol | 2.3.1.54 | cno:NT01CX_0385 or pdu:PDUR_14415 or bpro:PMF13cell1_02946 or ruk:A4V00_04115 or bth:BT_2955 or csh:Closa_0317 or blab:EYS05_10190 or ral:Rumal_1175 or cbn:CbC4_0337 or bfb:VU15_20305 | -
rxn33079_c: Glyoxalase Ii | (R)-S-Lactoylglutathione + H2O <-> D-Lactate + GSH + H+ | cytosol | 3.1.2.6 | lfu:HR49_12280 or pow:IJ21_11340 or ppn:Palpr_0624 or haxi:HAALTHF_35130n or tpt:Tpet_1485 or asul:DFR86_10350 or ruk:A4V00_12580 or pdh:B9T62_02600 or ciu:G4D55_00770 or bhu:bhn_I1455 or csr:Cspa_c29070 | -
rxn38132_c: (R)-S-Lactoylglutathione methylglyoxal-lyase (isomerizing) | (R)-S-Lactoylglutathione <-> 2-Oxopropanal + GSH | cytosol | 4.4.1.5 | bprs:CK3_00260 or acac:EYQ97_12865 or nko:Niako_6011 or ssm:Spirs_0663 or gym:GYMC10_0573 | -
rxn33207_c: D-Lactaldehyde Dehydrogenase | D-Lactaldehyde + NAD <-> NADH + H+ + 2-Oxopropanal | cytosol | 1.1.1.21, 1.1.1.78, 1.1.1.79 | arm:ART_1140 | -
rxn34235_c: D-Lactate Dehydrogenase | NAD + D-Lactate <-> NADH + Pyruvate + H+ | cytosol | 1.1.1.28 | elm:ELI_3346 or cac:CA_C1543 | -
rxn33266_c: ATP:pyruvate, water phosphotransferase | H2O + ATP + Pyruvate -> Phosphate + AMP + Phosphoenolpyruvate + 3 H+ | cytosol | 2.7.9.2 | ccl:Clocl_0927 | -
rxn01667_c: NTP:pyruvate O2-phosphotransferase | NTP + Pyruvate <-> NDP + Phosphoenolpyruvate + H+ | cytosol | 2.7.1.40 | bhu:bhn_I0075 | -
rxn37872_c: 'malic' enzyme | NAD + L-Malate <-> NADH + CO2 + Pyruvate | cytosol | 1.1.1.38, 1.1.1.39 | rto:RTO_17840 | -
rxn20655_c: Ppdk | ATP + Phosphate + Pyruvate -> PPi + AMP + Phosphoenolpyruvate + 2 H+ | cytosol | 2.7.9.1 | cpy:Cphy_0651 | -
rxn35452_c: L-Lactate Dehydrogenase (Ferricytochrome) | 2 Cytochrome c3+ + L-Lactate <-> Pyruvate + 2 H+ + 2 Cytochrome c2+ | cytosol | 1.1.2.3 | spiu:SPICUR_03650 | -
rxn00162_c: Oxaloacetate Carboxy-Lyase (Pyruvate-Forming) | Oxaloacetate + H+ -> CO2 + Pyruvate | cytosol | 1.1.1.38, 1.1.1.40, 4.1.1.112 | bhu:bhn_I1152 | -

Genes: rum:CK1_15480, dpm:FNV33_04770, lfu:HR49_12280, pow:IJ21_11340, ppn:Palpr_0624, haxi:HAALTHF_35130n, tpt:Tpet_1485, asul:DFR86_10350, ruk:A4V00_12580, pdh:B9T62_02600, ciu:G4D55_00770, bhu:bhn_I1455, csr:Cspa_c29070, bhu:bhn_I1152, ccl:Clocl_0927, cno:NT01CX_0385, pdu:PDUR_14415, bpro:PMF13cell1_02946, ruk:A4V00_04115, bth:BT_2955, csh:Closa_0317, blab:EYS05_10190, ral:Rumal_1175, cbn:CbC4_0337, bfb:VU15_20305, bprs:CK3_00260, acac:EYQ97_12865, nko:Niako_6011, ssm:Spirs_0663, gym:GYMC10_0573, elm:ELI_3346, cac:CA_C1543, rch:RUM_09930, bhu:bhn_I0075, rto:RTO_17840, cpy:Cphy_0651, spiu:SPICUR_03650, arm:ART_1140